CL_bin_2_pep (JianfengLiu1/Biohydrogen_GEMs_iMeta): Metabolite Repair
Organism: an organism or community that the file does not name
8 reactions and 1 gene.
The model file names no subsystems; reactions are grouped by the subsystem or pathway that their identifiers have in BiGG, VMH, KEGG or MetaCyc, so a group may be only a fragment of its pathway.

1. NADH hydratase (NADHHR)
   H2O + NADH → (R)-NADHX  (cytosol)
   Genes: none (spontaneous)

2. NADHX epimerase (NADHXE)
   Adenosine 5'-(3-{5-[(2S)-5-carbamoyl-2-hydroxy-3,4-dihydropyridin-1-yl]-5-deoxy-?-D-ribofuranosyl} dihydrogen diphosphate) ⇌ (R)-NADHX  (cytosol)
   Genes: CL_bin_2_GM001453

3. NADH hydratase (NADHHS)
   H2O + NADH → Adenosine 5'-(3-{5-[(2S)-5-carbamoyl-2-hydroxy-3,4-dihydropyridin-1-yl]-5-deoxy-?-D-ribofuranosyl} dihydrogen diphosphate)  (cytosol)
   Genes: none (spontaneous)

4. NADHX dehydratase (NADHXD)
   ADP + Adenosine 5'-(3-{5-[(2S)-5-carbamoyl-2-hydroxy-3,4-dihydropyridin-1-yl]-5-deoxy-?-D-ribofuranosyl} dihydrogen diphosphate) → AMP + H+ + NADH + Phosphate  (cytosol)
   Genes: CL_bin_2_GM001453

5. NADPH hydratase (NADPHHR)
   H2O + NADPH → (R)-NADPHX  (cytosol)
   Genes: none (spontaneous)

6. NADPHX epimerase (NADPHXE)
   (R)-NADPHX ⇌ (S)-NADPHX  (cytosol)
   Genes: CL_bin_2_GM001453

7. NADPHX dehydratase (NADPHXD)
   ADP + (S)-NADPHX → AMP + H+ + NADPH + Phosphate  (cytosol)
   Genes: CL_bin_2_GM001453

8. NADPH hydratase (NADPHHS)
   H2O + NADPH → (S)-NADPHX  (cytosol)
   Genes: none (spontaneous)